One subsystem of blankName (saracardoso/Metabolic_Models), a genome-scale metabolic model of Homo sapiens: 17 reactions and 33 genes.

1. MAR03933, EC 1.1.1.284
   formylglutathione + H+ + NADH <-> hydroxymethylglutathione + NAD+  (cytosol)
   Genes: ADH5
   Evidence: PMID 18288723

2. MAR03937, EC 3.1.2.12
   formylglutathione + H2O -> formate + GSH + H+  (cytosol)
   Genes: ESD
   Evidence: PMID 18288723

3. MAR04116, EC 1.11.1.9, 1.11.1.15
   2 GSH + H2O2 -> GSSG + 2 H2O  (cytosol)
   Genes: GPX7 or PRDX1 or PRDX6 or PRDX5 or GPX8 or PRDX3 or GPX4 or PRDX2 or GPX2 or GPX6 or GPX3 or GPX5 or GPX1
   Evidence: PMID 12427732, 2229017, 25178, 28781, 4209402, 6882790, 7437054

4. MAR03868, EC 1.8.1.7
   GSSG + H+ + NADH -> 2 GSH + NAD+  (cytosol)
   Genes: GSR
   Evidence: PMID 10781871, 12821209, 237878, 31912, 4380255, 8981046, 9621574

5. MAR04175, EC 2.3.2.2, 3.4.11.4
   GSH + H2O -> cys-gly + glutamate  (cytosol)
   Genes: GGT5 or GGT1 or GGTLC2 or GGT7 or GGT2P or GGT6 or GGTLC3
   Evidence: PMID 1968061, 3511062

6. MAR04328, EC 3.4.11.1, 3.4.11.2
   cys-gly + H2O -> cysteine + glycine  (cytosol)
   Genes: LAP3 or NPEPPS or ANPEP
   Evidence: PMID 16189153, 9751082

7. MAR04324, EC 6.3.2.2
   ATP + cysteine + glutamate -> ADP + gamma-glutamyl-cysteine + H+ + Pi  (cytosol)
   Genes: GCLC and GCLM
   Evidence: PMID 10218110, 10978506

8. MAR04326, EC 6.3.2.3
   ATP + gamma-glutamyl-cysteine + glycine -> ADP + GSH + H+ + Pi  (cytosol)
   Genes: GSS
   Evidence: PMID 10978506, 11080313, 2888673

9. MAR08769, EC 2.3.2.2
   alanine [cytosol] + GSH [cytosol] -> (5-L-glutamyl)-L-amino acid [extracellular] + cys-gly [extracellular]
   Genes: GGT5 or GGT1 or GGTLC2 or GGT7 or GGT2P or GGTLC1 or GGT6

10. MAR08770, EC 2.3.2.4
   (5-L-glutamyl)-L-amino acid [extracellular] -> 5-oxoproline [cytosol] + alanine [cytosol]
   Genes: GGCT or GGACT

11. MAR03889, EC 3.5.2.9
   5-oxoproline + ATP + 2 H2O -> ADP + glutamate + H+ + Pi  (cytosol)
   Genes: OPLAH
   Evidence: PMID 10078874, 9516961

12. MAR04329, EC 3.4.11.1, 3.4.11.2
   cys-gly + H2O -> cysteine + glycine  (extracellular)
   Genes: LAP3 or NPEPPS or ANPEP
   Evidence: PMID 16189153, 9751082

13. MAR04708, EC 2.3.2.4
   gamma-glutamyl-cysteine -> 5-oxoproline + cysteine  (cytosol)
   Genes: GGCT or GGACT
   Evidence: PMID 6137189

14. MAR04120, EC 1.11.1.9, 1.11.1.15
   2 GSH + H2O2 -> GSSG + 2 H2O  (extracellular)
   Genes: GPX7 or PRDX1 or PRDX6 or PRDX5 or GPX8 or PRDX3 or GPX4 or PRDX2 or GPX2 or GPX6 or GPX3 or GPX5 or GPX1
   Evidence: PMID 12427732, 2229017, 25178, 28781, 4209402, 6882790, 7437054

15. MAR04176, EC 2.3.2.2, 3.4.11.4
   GSH + H2O -> cys-gly + glutamate  (extracellular)
   Genes: GGT5 or GGT1 or GGTLC2 or GGT7 or GGT2P or GGT6 or GGTLC3
   Evidence: PMID 1968061, 3511062

16. MAR03869, EC 1.8.1.7
   GSSG + H+ + NADH -> 2 GSH + NAD+  (mitochondria)
   Genes: GSR
   Evidence: PMID 10781871, 12821209, 237878, 31912, 4380255, 8981046, 9621574

17. MAR04121, EC 1.11.1.9, 1.11.1.15
   2 GSH + H2O2 -> GSSG + 2 H2O  (mitochondria)
   Genes: GPX7 or PRDX1 or PRDX6 or PRDX5 or GPX8 or PRDX3 or GPX4 or PRDX2 or GPX2 or GPX6 or GPX3 or GPX5 or GPX1
   Evidence: PMID 12427732, 2229017, 25178, 28781, 4209402, 6882790, 7437054

Genes: GSR, OPLAH, ADH5, ESD, GPX7, PRDX1, PRDX6, PRDX5, GPX8, PRDX3, GPX4, PRDX2, GPX2, GPX6, GPX3, GPX5, GPX1, GGT5, GGT1, GGTLC2, GGT7, GGT2P, GGT6, GGTLC3, GCLC, GCLM, GSS, LAP3, NPEPPS, ANPEP, GGCT, GGACT, GGTLC1

Subsystem: Glutathione metabolism